Escherichia_8 (cgj-tang/MAMBO_MCMC_run): Peptidoglycan biosynthesis
Organism: Escherichia coli O157:H7 str. EC4024
7 reactions and 5 genes.
The model file names no subsystems; reactions are grouped by the subsystem or pathway that their identifiers have in BiGG, VMH, KEGG or MetaCyc, so a group may be only a fragment of its pathway.

1. UDP N acetylmuramoyl L alanyl D glutamate L lysine gamma ligase ADP forming (rxn02009_c0), EC 6.3.2.7
   ATP + L-Lysine + UDP-N-acetylmuramoyl-L-alanyl-D-glutamate <-> ADP + Phosphate + H+ + UDP-N-acetylmuramoyl-L-alanyl-D-glutamyl-L-lysine  (cytosol_0)
   Genes: fig|444454.5.peg.2829

2. Undecaprenyl-diphosphate phosphohydrolase (rxn03901_c0), EC 3.6.1.27
   H2O + Bactoprenyl diphosphate -> Phosphate + 2 H+ + Undecaprenylphosphate  (cytosol_0)
   Genes: fig|444454.5.peg.2988

3. UDPMurAcoyl L Ala D gamma Glu L Lys D Ala D Ala undecaprenyl phosphate phospho N acetylmuramoyl pentapeptide transferase (rxn03903_c0), EC 2.7.8.13
   Undecaprenylphosphate + UDPMurAc(oyl-L-Ala-D-gamma-Glu-L-Lys-D-Ala-D-Ala) <-> UMP + MurAc(oyl-L-Ala-D-gamma-Glu-L-Lys-D-Ala-D-Ala)-diphospho- undecaprenol  (cytosol_0)
   Genes: fig|444454.5.peg.4555

4. UDP N acetylmuramoyl L alanyl gamma D glutamyl meso 2 6 diaminopimeloyl D alanyl D alanine undecaprenyl phosphate phospho N acetylmuramoyl pentapeptide transferase (rxn03904_c0), EC 2.7.8.13
   Undecaprenylphosphate + UDP-N-acetylmuramoyl-L-alanyl-D-glutamyl-6-carboxy-L-lysyl-D-alanyl- D-alanine <-> UMP + Undecaprenyl-diphospho-N-acetylmuramoyl-L-alanyl-D-glutamyl-meso-2-6-diaminopimeloyl-D-alanyl-D-alanine  (cytosol_0)
   Genes: fig|444454.5.peg.4555

5. UDP N acetyl D glucosamine undecaprenyl diphospho N acetylmuramoyl L alanyl gamma D glutamyl meso 2 6 diaminopimeloyl D alanyl D alanine 4 beta N acetylglucosaminlytransferase (rxn03408_c0), EC 2.4.1.227
   UDP-N-acetylglucosamine + Undecaprenyl-diphospho-N-acetylmuramoyl-L-alanyl-D-glutamyl-meso-2-6-diaminopimeloyl-D-alanyl-D-alanine <-> UDP + Undecaprenyl-diphospho-N-acetylmuramoyl--N-acetylglucosamine-L-ala-D-glu-meso-2-6-diaminopimeloyl-D-ala-D-ala  (cytosol_0)
   Genes: fig|444454.5.peg.4558

6. UDP N acetyl D glucosamine N acetyl alpha D muramyloyl L Ala gamma D Glu L Lys D Ala D Ala diphosphoundecaprenol 4 beta N acetylglucosaminlytransferase (rxn03933_c0), EC 2.4.1.227
   UDP-N-acetylglucosamine + MurAc(oyl-L-Ala-D-gamma-Glu-L-Lys-D-Ala-D-Ala)-diphospho- undecaprenol <-> UDP + Undecaprenyl-diphospho-N-acetylmuramoyl-(N-acetylglucosamine)-L-alanyl-gamma-D-glutamyl-L-lysyl-D-alanyl-D-alanine  (cytosol_0)
   Genes: fig|444454.5.peg.4558

7. Undecaprenyl diphospho N acetylmuramoyl N acetylglucosamine L alanyl gamma D glutamyl L lysyl D alanyl D alanine ammonia ligase ADP forming (rxn03407_c0), EC 6.3.5.-
   ATP + NH3 + Undecaprenyl-diphospho-N-acetylmuramoyl-(N-acetylglucosamine)-L-alanyl-gamma-D-glutamyl-L-lysyl-D-alanyl-D-alanine -> ADP + Phosphate + H+ + Undecaprenyl-diphospho-N-acetylmuramoyl-(N-acetylglucosamine)-L-alanyl-D-isoglutaminyl-L-lysyl-D-alanyl-D-alanine  (cytosol_0)
   Genes: fig|444454.5.peg.3887

Genes: fig|444454.5.peg.4558, fig|444454.5.peg.4555, fig|444454.5.peg.2829, fig|444454.5.peg.3887, fig|444454.5.peg.2988